Reactions with no subsystem in Streptococcus pseudopneumoniae (strain IS7493) (part 3 of 4)
Subsystem of Path2Models BMID000000141471, a genome-scale metabolic model of Streptococcus pseudopneumoniae (strain IS7493). It holds 487 reactions and 295 genes.

244. MNXR61738_i, EC 3.2.2.21
   DNA + an alkylated nucleobase <-> an alkylated DNA + H2O  (intracellular)
   Genes: MetaCyc_GHLA_1219_MONOMER

245. MNXR61647_i, EC 3.1.21.7
   H2O + DNA <-> a 5'-phospho terminated DNA + a 3'-hydroxy terminated DNA  (intracellular)
   Genes: MetaCyc_GHLA_1114_MONOMER

246. MNXR61655_i, EC 3.1.26.4
   H2O + a RNA-DNA hybrid <-> DNA + a nucleoside monophosphate  (intracellular)
   Genes: MetaCyc_GHLA_507_MONOMER or MetaCyc_GHLA_1120_MONOMER

247. MNXR61637_i, EC 3.1.11.6
   H2O + single-stranded DNA <-> a single-stranded oligodeoxyribonucleotide + a nucleoside monophosphate  (intracellular)
   Genes: MetaCyc_GHLA_1163_MONOMER or MetaCyc_GHLA_1164_MONOMER

248. MNXR38001_i, EC 3.1.13.5
   a tRNA precursor with a 5' extension and a short 3' extension <-> a tRNA precursor with a 5' extension + a nucleoside monophosphate  (intracellular)

249. MNXR37999_i, EC 2.7.7.56
   ribonucleoside diphosphate + a tRNA precursor with a 5' extension <-> a tRNA precursor with a 5' extension and a short 3' extension + phosphate  (intracellular)

250. MNXR24313_i, EC 3.1.26.12
   a polycistronic tRNA precursor <-> a tRNA precursor with a 5' extension and a short 3' extension + a polycistronic tRNA precursor  (intracellular)

251. MNXR37998_i, EC 3.1.13.1
   a tRNA precursor with a 5' extension and a long 3' trailer <-> a tRNA precursor with a 5' extension and a short 3' extension + a nucleoside monophosphate  (intracellular)
   Genes: MetaCyc_GHLA_614_MONOMER

252. MNXR19665_i, EC 3.1.26.5
   a tRNA precursor with a 5' extension and a short 3' extension <-> a single-stranded RNA + a tRNA precursor with a short 3' extension  (intracellular)
   Genes: MetaCyc_GHLA_2065_MONOMER

253. MNXR19663_i, EC 3.1.26.3
   RNase III mRNA processing substrate <-> RNase III processing product mRNA + 2 a single-stranded RNA  (intracellular)
   Genes: MetaCyc_GHLA_1224_MONOMER

254. MNXR24308_i, EC 3.1.26.5
   a tRNA precursor with a 5' extension <-> a single-stranded RNA + an uncharged tRNA  (intracellular)
   Genes: MetaCyc_GHLA_2065_MONOMER

255. MNXR38002_i, EC 3.1.13.5
   a tRNA precursor with a short 3' extension <-> an uncharged tRNA + a nucleoside monophosphate  (intracellular)

256. MNXR38000_i, EC 2.7.7.56
   ribonucleoside diphosphate + an uncharged tRNA <-> a tRNA precursor with a short 3' extension + phosphate  (intracellular)

257. MNXR37944_i, EC 3.1.13.1
   a tRNA precursor with a 5' extension and a long 3' trailer <-> a tRNA precursor with a 5' extension + a nucleoside monophosphate  (intracellular)
   Genes: MetaCyc_GHLA_976_MONOMER

258. MNXR36846_i, EC 3.1.11.2
   DNA <-> DNA + a nucleoside monophosphate  (intracellular)
   Genes: MetaCyc_GHLA_1715_MONOMER

259. MNXR61938_i, EC 6.5.1.2
   DNA + NAD(+) + (deoxynucleotides)(m) <-> AMP + beta-nicotinamide D-ribonucleotide + (deoxynucleotides)(m)  (intracellular)
   Genes: MetaCyc_GHLA_1101_MONOMER

260. MNXR36856_i, EC 3.1.21.3
   ATP + DNA <-> ADP + a double stranded DNA with 5'-terminal phosphate + phosphate  (intracellular)
   Genes: MetaCyc_GHLA_890_MONOMER or MetaCyc_GHLA_1766_MONOMER

261. MNXR24306_i, EC 3.1.26.12
   a polycistronic tRNA precursor <-> a polycistronic tRNA precursor + a tRNA precursor with a 5' extension and a long 3' trailer  (intracellular)

262. MNXR14612_i, EC 2.7.7.48, 2.7.7.6
   diphosphate(3-) + RNA <-> RNA + ribonucleoside triphosphate  (intracellular)
   Genes: MetaCyc_GHLA_574_MONOMER or MetaCyc_GHLA_376_MONOMER or MetaCyc_GHLA_1823_MONOMER or MetaCyc_GHLA_1996_MONOMER or MetaCyc_GHLA_1997_MONOMER

263. MNXR17217_i, EC 2.7.7.56, 2.7.7.8
   RNA + ribonucleoside diphosphate <-> RNA + phosphate  (intracellular)
   Genes: MetaCyc_GHLA_614_MONOMER

264. ATP:nucleoside-diphosphate phosphotransferase, EC 2.7.4.6
   H(+) + ATP + ribonucleoside diphosphate <-> ribonucleoside triphosphate + ADP  (intracellular)
   Genes: MetaCyc_GHLA_1995_MONOMER

265. MNXR55232_i
   2-Amino-4-hydroxy-6-hydroxymethyl-7,8-dihydropteridine diphosphate + 4-(β-D-ribofuranosyl)aminobenzene-5'-phosphate <-> 2 H(+) + diphosphate(3-) + 7,8-H2pterin-6-yl-methyl-4-(β-D-ribofuranosyl)aminobenzene 5'-phosphate  (intracellular)
   Genes: MetaCyc_GHLA_475_MONOMER

266. MNXR20176_i, EC 6.3.4.15
   a biotinylated [BCCP monomer] + diphosphate(3-) + AMP <-> a [biotin-carboxyl-carrier protein monomer] + ATP + biotin  (intracellular)
   Genes: MetaCyc_GHLA_1911_MONOMER

267. MNXR63945_i, EC 3.1.7.2
   H(+) + diphosphate(3-) + GTP <-> H(+) + guanosine 3'-diphosphate 5'-triphosphate + H2O  (intracellular)
   Genes: MetaCyc_GHLA_1583_MONOMER

268. MNXR20784_i, EC 6.3.4.5
   H(+) + canavaninosuccinate + diphosphate(3-) + AMP <-> O-ureidohomoserine + ATP + L-aspartate(1-)  (intracellular)
   Genes: MetaCyc_GHLA_219_MONOMER

269. MNXR24126_i
   diphosphate(3-) + AMP + a tRNA 2-thiouridine34 + a [TusE sulfur carrier protein]-L-cysteine <-> a tRNA uridine34 + a [TusE sulfur carrier protein]-S-sulfanylcysteine + ATP  (intracellular)
   Genes: MetaCyc_GHLA_253_MONOMER

270. MNXR63935_i, EC 2.5.1.75
   Dimethylallyl diphosphate + polynucleotide <-> diphosphate(3-) + a tRNA containing N6-dimethylallyladenosine  (intracellular)
   Genes: MetaCyc_GHLA_692_MONOMER

271. MNXR63196_i, EC 6.3.4.19
   2 H(+) + diphosphate(3-) + AMP + a [tRNAIle2]-2-lysidine34 <-> a [tRNAIle2]-cytidine34 + ATP + L-lysinium(1+)  (intracellular)
   Genes: MetaCyc_GHLA_11_MONOMER

272. MNXR24844_i, EC 2.7.7.72
   ATP + a tRNA precursor + 2 CTP(3-) <-> 3 diphosphate(3-) + a tRNA containing a 3' CCA end  (intracellular)
   Genes: MetaCyc_GHLA_1509_MONOMER

273. diphosphate phosphohydrolase, EC 3.6.1.1
   H(+) + 2 phosphate <-> diphosphate(3-) + H2O  (intracellular)
   Genes: MetaCyc_GHLA_1487_MONOMER

274. 2'-Deoxyribonucleoside diphosphate:oxidized-thioredoxin 2'-oxidoreductase, EC 1.17.4.1
   thioredoxin + ribonucleoside diphosphate <-> thioredoxin disulfide + H2O + 2'-deoxyribonucleoside diphosphate  (intracellular)
   Genes: MetaCyc_GHLA_1139_MONOMER or MetaCyc_GHLA_1140_MONOMER

275. MNXR64198_i
   thioredoxin <-> thioredoxin disulfide + 2 e(-)  (intracellular)

276. MNXR3146_i, EC 1.1.1.86
   H(+) + (S)-2-hydroxy-2-ethyl-3-oxobutanoate + NADPH <-> (2R,3R)-2,3-dihydroxy-3-methylpentanoate + NADP(+)  (intracellular)
   Genes: MetaCyc_GHLA_547_MONOMER

277. MNXR64048_i, EC 2.3.1.179
   a cis,cis-delta5,23-C42:2-[acp] + a malonyl-[acp] <-> a cis,cis-delta7,25-3-oxo-C44:2-[acp] + CO(2) + holo-[acyl-carrier protein]  (intracellular)
   Genes: MetaCyc_GHLA_528_MONOMER

278. MNXR64088_i, EC 2.3.1.179
   a cis,cis-delta5,17-C36:2-[acp] + a malonyl-[acp] <-> a cis,cis-delta7,19-3-oxo-C38:2-[acp] + CO(2) + holo-[acyl-carrier protein]  (intracellular)
   Genes: MetaCyc_GHLA_528_MONOMER

279. MNXR64071_i, EC 2.3.1.179
   a malonyl-[acp] + a cis,cis-delta19-37-C56:2-[acp] <-> a cis,cis-delta21,39-3-oxo-C58:2-[acp] + CO(2) + holo-[acyl-carrier protein]  (intracellular)
   Genes: MetaCyc_GHLA_528_MONOMER

280. MNXR64082_i, EC 2.3.1.179
   a cis,cis-delta11,29-3-oxo-C48:2-[acp] + CO(2) + holo-[acyl-carrier protein] <-> a cis,cis-delta9,27-C46:2-[acp] + a malonyl-[acp]  (intracellular)
   Genes: MetaCyc_GHLA_528_MONOMER

281. MNXR64069_i, EC 2.3.1.179
   a cis,cis-delta7,25-C44:2-[acp] + a malonyl-[acp] <-> a cis,cis-delta9,27-3-oxo-C46:2-[acp] + CO(2) + holo-[acyl-carrier protein]  (intracellular)
   Genes: MetaCyc_GHLA_528_MONOMER

282. MNXR64016_i, EC 2.3.1.179
   a cis,cis-delta13,31-C50:2-[acp] + a malonyl-[acp] <-> a cis,cis-delta15,33-3-oxo-C52:2-[acp] + CO(2) + holo-[acyl-carrier protein]  (intracellular)
   Genes: MetaCyc_GHLA_528_MONOMER

283. MNXR64070_i, EC 2.3.1.179
   a cis,cis-delta11,23-3-oxo-C42:2-[acp] + CO(2) + holo-[acyl-carrier protein] <-> a cis,cis-delta9,21-C40:2-[acp] + a malonyl-[acp]  (intracellular)
   Genes: MetaCyc_GHLA_528_MONOMER

284. MNXR64081_i, EC 2.3.1.179
   a cis,cis-delta3,21-C40:2-[acp] + a malonyl-[acp] <-> a cis,cis-delta5,23-3-oxo-C42:2-[acp] + CO(2) + holo-[acyl-carrier protein]  (intracellular)
   Genes: MetaCyc_GHLA_528_MONOMER

285. MNXR64090_i, EC 2.3.1.179
   a cis,cis-delta15,33-C52:2-[acp] + a malonyl-[acp] <-> a cis,cis-delta17,35-3-oxo-C54:2-[acp] + CO(2) + holo-[acyl-carrier protein]  (intracellular)
   Genes: MetaCyc_GHLA_528_MONOMER

286. MNXR64030_i, EC 2.3.1.179
   a cis,cis-delta3,15-C34:2-[acp] + a malonyl-[acp] <-> a cis,cis-delta5,17-3-oxo-C36:2-[acp] + CO(2) + holo-[acyl-carrier protein]  (intracellular)
   Genes: MetaCyc_GHLA_528_MONOMER

287. MNXR64046_i, EC 2.3.1.179
   a cis,cis-delta11,23-C42:2-[acp] + a malonyl-[acp] <-> a cis,cis-delta13,25-3-oxo-C44:2-[acp] + CO(2) + holo-[acyl-carrier protein]  (intracellular)
   Genes: MetaCyc_GHLA_528_MONOMER

288. MNXR64060_i, EC 2.3.1.179
   a cis,cis-delta13,25-C44:2-[acp] + a malonyl-[acp] <-> a cis,cis-delta15,27-3-oxo-C46:2-[acp] + CO(2) + holo-[acyl-carrier protein]  (intracellular)
   Genes: MetaCyc_GHLA_528_MONOMER

289. MNXR64087_i, EC 2.3.1.179
   a cis,cis-delta17,29-C48:2-[acp] + a malonyl-[acp] <-> a cis,cis-delta19,31-3-oxo-C50:2-[acp] + CO(2) + holo-[acyl-carrier protein]  (intracellular)
   Genes: MetaCyc_GHLA_528_MONOMER

290. MNXR64055_i, EC 2.3.1.179
   a cis,cis-delta17,35-C54:2-[acp] + a malonyl-[acp] <-> a cis,cis-delta19,37-3-oxo-C56:2-[acp] + CO(2) + holo-[acyl-carrier protein]  (intracellular)
   Genes: MetaCyc_GHLA_528_MONOMER

291. MNXR64023_i, EC 2.3.1.179
   a cis,cis-delta7,19-C38:2-[acp] + a malonyl-[acp] <-> a cis,cis-delta9,21-3-oxo-C40:2-[acp] + CO(2) + holo-[acyl-carrier protein]  (intracellular)
   Genes: MetaCyc_GHLA_528_MONOMER

292. MNXR36778_i, EC 2.3.1.179
   a 3-oxo-cis-vaccenoyl-[acp] + CO(2) + holo-[acyl-carrier protein] <-> a palmitoleoyl-[acp] + a malonyl-[acp]  (intracellular)
   Genes: MetaCyc_GHLA_528_MONOMER

293. MNXR62394_i, EC 1.2.5.1
   H2O + pyruvate + L-glutamine residue <-> CO(2) + an ubiquinol + acetate  (intracellular)
   Genes: MetaCyc_GHLA_736_MONOMER

294. MNXR63948_i, EC 1.3.5.2, 1.3.99.11
   (S)-dihydroorotate + L-glutamine residue <-> an ubiquinol + orotate  (intracellular)
   Genes: MetaCyc_GHLA_1425_MONOMER

295. MNXR61961_i, EC 1.1.5.2
   beta-D-glucose + L-glutamine residue <-> an ubiquinol + D-glucono-1,5-lactone  (intracellular)

296. MNXR62271_i, EC 1.1.5.5
   ethanol + L-glutamine residue <-> an ubiquinol + acetaldehyde  (intracellular)
   Genes: MetaCyc_GHLA_2057_MONOMER

297. MNXR63900_i, EC 1.1.5.3
   L-glutamine residue + sn-glycerol 3-phosphate(2-) <-> an ubiquinol + glycerone phosphate  (intracellular)
   Genes: MetaCyc_GHLA_2220_MONOMER

298. fluoroacetaldehyde:L-threonine aldehydetransferase, EC 2.2.1.8
   4-fluoro-L-threonine zwitterion + acetaldehyde <-> L-threonine zwitterion + fluoroacetaldehyde  (intracellular)

299. MNXR52443_i, EC 1.3.5.2
   orotate + a menaquinol <-> (S)-dihydroorotate + a menaquinone  (intracellular)
   Genes: MetaCyc_GHLA_1425_MONOMER

300. MNXR52112_i, EC 1.3.5.4
   succinate(2-) + a menaquinone <-> a menaquinol + fumarate(2-)  (intracellular)

301. MNXR63934_i, EC 1.3.5.3
   protoporphyrinogen(2-) + 3 a menaquinone <-> 3 a menaquinol + Protoporphyrin  (intracellular)

302. MNXR22505_i, EC 4.3.2.1
   L-canavanine + fumarate(2-) <-> canavaninosuccinate  (intracellular)
   Genes: MetaCyc_GHLA_220_MONOMER

303. MNXR49242_i, EC 1.3.5.2
   orotate + an electron-transfer-related quinol <-> (S)-dihydroorotate + an electron-transfer-related quinone  (intracellular)
   Genes: MetaCyc_GHLA_1425_MONOMER

304. MNXR49244_i, EC 1.1.5.-
   pyruvate + an electron-transfer-related quinol <-> an electron-transfer-related quinone + (R)-lactate  (intracellular)

305. O3-Acetyl-L-serine acetate-lyase (adding hydrogen sulfide), EC 2.5.1.47
   2 H(+) + acetate + L-selenocysteine zwitterion <-> H(+) + O-acetyl-L-serine zwitterion + hydrogen selenide  (intracellular)
   Genes: MetaCyc_GHLA_2245_MONOMER

306. MNXR36842_i, EC 3.1.1.72
   H2O + acetylxylan <-> acetate + xylan  (intracellular)
   Genes: MetaCyc_GHLA_1640_MONOMER

307. glycinamide ribonucleotide transformylase, EC 2.1.2.-
   H(+) + N(2)-formyl-N(1)-(5-phospho-D-ribosyl)glycinamide(2-) + ADP + phosphate <-> ATP + formate + N(1)-(5-phospho-D-ribosyl)glycinamide(1-)  (intracellular)
   Genes: MetaCyc_GHLA_158_MONOMER

308. Formyl-L-methionyl peptide amidohydrolase, EC 3.5.1.88
   H2O + formyl-L-methionyl peptide <-> H(+) + formate + methionyl peptide  (intracellular)
   Genes: MetaCyc_GHLA_969_MONOMER or MetaCyc_GHLA_1504_MONOMER

309. MNXR37108_i, EC 6.3.2.17
   a tetrahydrofolate-glutamate + ATP + L-glutamate <-> a tetrahydrofolate-glutamate + ADP + phosphate  (intracellular)

310. MNXR37935_i, EC 6.3.2.17
   a 5,10-methylene-tetrahydrofolate + ATP + L-glutamate <-> a 5,10-methylene-tetrahydrofolate + ADP + phosphate  (intracellular)

311. MNXR63001_i
   L-glutamate + N-acetylglutaminylglutamine amide <-> L-glutamine zwitterion + N-acetylglutaminylglutamine  (intracellular)
   Genes: MetaCyc_GHLA_957_MONOMER or MetaCyc_GHLA_1542_MONOMER or MetaCyc_GHLA_2090_MONOMER

312. MNXR61748_i, EC 3.4.11.7
   a peptide + L-glutamate <-> a L-glutamyl peptide + H2O  (intracellular)
   Genes: MetaCyc_GHLA_1895_MONOMER

313. MNXR62024_i, EC 1.3.8.-
   H(+) + isobutyryl-CoA + FAD <-> H(+) + FADH2 + methylacrylyl-CoA  (intracellular)

314. MNXR62029_i, EC 4.2.1.17
   H2O + methylacrylyl-CoA <-> 3-hydroxy-2-methylpropanoyl-CoA(4-)  (intracellular)
   Genes: MetaCyc_GHLA_521_MONOMER

315. 3-Hydroxy-2-methylpropanoyl-CoA hydrolase, EC 3.1.2.4
   H(+) + CoA + 3-hydroxy-2-isobutyrate <-> 3-hydroxy-2-methylpropanoyl-CoA(4-) + H2O  (intracellular)

316. MNXR37190_i, EC 1.1.1.17
   H(+) + NADH(2-) + beta-D-fructofuranose 6-phosphate(2-) <-> NAD(+) + D-mannitol 1-phosphate  (intracellular)
   Genes: MetaCyc_GHLA_403_MONOMER

317. RXN-13872
   NAD(+) <-> cyclic ADP-ribose: C15H20N5O13P2 + nicotinamide  (intracellular)

318. RXN-13873
   cyclic ADP-ribose: C15H20N5O13P2 + H2O <-> ADP-D-ribose + H(+)  (intracellular)

319. MNXR26379_i, EC 1.17.1.4
   2 H(+) + NADH(2-) + urate <-> 9H-xanthine + H2O + NAD(+)  (intracellular)

320. MNXR22914_i, EC 1.1.1.1
   H(+) + NADH(2-) + 3-methylthiopropanal <-> 3-methylthiopropanol + NAD(+)  (intracellular)
   Genes: MetaCyc_GHLA_2057_MONOMER

321. Secondary_alcohol:NAD+ oxidoreductase, EC 1.1.1.1, 1.1.1.-
   H(+) + NADH(2-) + ketone <-> a secondary alcohol + NAD(+)  (intracellular)
   Genes: MetaCyc_GHLA_1255_MONOMER or MetaCyc_GHLA_1885_MONOMER or MetaCyc_GHLA_2057_MONOMER

322. MNXR21100_i, EC 1.1.1.1
   H(+) + NADH(2-) + 3-methoxy-4-hydroxyphenylglycolaldehyde <-> 3-methoxy-4-hydroxyphenylglycol + NAD(+)  (intracellular)
   Genes: MetaCyc_GHLA_2057_MONOMER

323. RXN66-478
   phytol + NAD(+) <-> phytenal: C20H38O + NADH(2-) + H(+)  (intracellular)
   Genes: MetaCyc_GHLA_2057_MONOMER

324. 3-Methylbutanol:NAD(P) oxidoreductase, EC 1.1.1.1, 1.1.1.265
   H(+) + NADH(2-) + 3-methylbutanal <-> isoamylol + NAD(+)  (intracellular)
   Genes: MetaCyc_GHLA_2057_MONOMER

325. MNXR22689_i, EC 1.1.1.1
   H(+) + NADH(2-) + 3-indoleglycolaldehyde <-> NAD(+) + indole-3-glycol  (intracellular)
   Genes: MetaCyc_GHLA_2057_MONOMER

326. MNXR22908_i, EC 1.1.1.1
   H(+) + NADH(2-) + 2-methylbutanal <-> 2-methylbutan-1-ol + NAD(+)  (intracellular)
   Genes: MetaCyc_GHLA_2057_MONOMER

327. MNXR21032_i, EC 1.1.1.1
   H(+) + NADH(2-) + (5-hydroxyindol-3-yl)acetaldehyde <-> NAD(+) + 5-hydroxytryptophol  (intracellular)
   Genes: MetaCyc_GHLA_2057_MONOMER

328. MNXR22348_i
   NADH(2-) + H2O <-> (6S)-6beta-hydroxy-1,4,5,6-tetrahydronicotinamide adenine dinucleotide  (intracellular)

329. MNXR57541_i, EC 2.1.1.221
   H(+) + S-adenosyl-L-homocysteine + N1-methylguanine9 in tRNA <-> guanine9 in tRNA + S-adenosyl-L-methionine  (intracellular)
   Genes: MetaCyc_GHLA_783_MONOMER

330. MNXR57540_i, EC 2.1.1.228
   H(+) + S-adenosyl-L-homocysteine + N1-methylguanine37 in tRNA <-> guanine37 in tRNA + S-adenosyl-L-methionine  (intracellular)
   Genes: MetaCyc_GHLA_783_MONOMER

331. MNXR61807_i, EC 3.4.24.-, 3.4.24.55, 3.4.24.76, 3.4.24.77
   H2O + protein polypeptide chain <-> a peptide  (intracellular)
   Genes: MetaCyc_GHLA_810_MONOMER

332. MNXR61783_i, EC 3.4.21.83, 3.4.24.16, 3.4.24.70
   oligopeptide <-> a peptide  (intracellular)
   Genes: MetaCyc_GHLA_810_MONOMER

333. MNXR62348_i, EC 3.4.16.4
   a peptidoglycan dimer (meso-diaminopimelate containing) + 2 H2O <-> a peptidoglycan with D,D cross-links (meso-diaminopimelate containing) + 2 D-alanine zwitterion + Undecaprenyl diphosphate  (intracellular)
   Genes: MetaCyc_GHLA_653_MONOMER or MetaCyc_GHLA_875_MONOMER

334. UDP-N-acetylmuramoyl-L-alanyl-D-glutamyl-6-carboxy-L-lysyl-D-alanyl-D-alanine carboxypeptidase, EC 3.4.17.8
   D-alanine zwitterion + UDP-N-acetylmuramoyl-L-alanyl-D-glutamyl-meso-2,6-diaminoheptanedioate-D-alanine(4-) <-> UDP-N-acetylmuramoyl-L-alanyl-D-glutamyl-6-carboxy-L-lysyl-D-alanyl-D-alanine + H2O  (intracellular)
   Genes: MetaCyc_GHLA_653_MONOMER or MetaCyc_GHLA_875_MONOMER

335. MNXR62269_i, EC 2.7.8.-
   UDP-N-acetylmuramoyl-L-alanyl-D-glutamyl-6-carboxy-L-lysyl-D-alanyl-D-alanine + trans,octacis-decaprenyl phosphate <-> N-acetylmuramoyl-pentapeptide-diphospho-decaprenol + UMP(2-)  (intracellular)
   Genes: MetaCyc_GHLA_461_MONOMER

336. MNXR62270_i, EC 2.4.1.227
   H(+) + N-acetylglucosamine--N-acetylmuramyl-(pentapeptide) pyrophosphoryl-decaprenol + UDP <-> N-acetylmuramoyl-pentapeptide-diphospho-decaprenol + UDP-N-acetyl-alpha-D-glucosamine(2-)  (intracellular)
   Genes: MetaCyc_GHLA_708_MONOMER

337. MNXR62354_i, EC 2.4.1.227
   H(+) + N-acetylmuramoyl-L-alanyl-D-glutamyl-L-lysyl-D-alanine-diphosphoundecaprenyl-N-acetylglucosamine + UDP <-> N-acetylmuramoyl-L-alanyl-γ-D-glutamyl-L-lysyl- D-alanyl-diphosphoundecaprenol + UDP-N-acetyl-alpha-D-glucosamine(2-)  (intracellular)
   Genes: MetaCyc_GHLA_708_MONOMER

338. MNXR37391_i, EC 2.7.8.13
   ditrans,octacis-undecaprenyl phosphate + UDP-N-acetylmuramoyl-L-alanyl-γ-D-glutamyl-L-lysyl-D-alanine <-> N-acetylmuramoyl-L-alanyl-γ-D-glutamyl-L-lysyl- D-alanyl-diphosphoundecaprenol + UMP(2-)  (intracellular)
   Genes: MetaCyc_GHLA_461_MONOMER

339. MNXR36198_i, EC 2.7.8.13
   UDP-N-acetylmuramoyl-L-alanyl-gamma-D-glutamyl-L-lysyl-D-alanyl-D-alanine(3-) + ditrans,octacis-undecaprenyl phosphate <-> undecaprenyldiphosphonato-N-acetylmuramoyl-L-alanyl-D-gamma-glutamyl-L-lysyl-D-alanyl-D-alanine + UMP(2-)  (intracellular)
   Genes: MetaCyc_GHLA_461_MONOMER

340. MNXR62358_i, EC 3.4.16.4
   H(+) + a peptidoglycan with D,D cross-link (E. faecium) + 4 D-alanine zwitterion + Undecaprenyl diphosphate <-> 2 a peptidoglycan dimer (E. faeciums) + 3 H2O  (intracellular)
   Genes: MetaCyc_GHLA_653_MONOMER or MetaCyc_GHLA_875_MONOMER

341. MNXR62357_i, EC 2.4.1.129
   H(+) + a peptidoglycan dimer (E. faeciums) + Undecaprenyl diphosphate <-> 2 N-acetylmuramoyl-L-alanyl-D-isoglutaminyl-N-(β-D-asparaginyl)-L-lysyl-D-alanyl-D-alanine-diphosphoundecaprenyl-N-acetylglucosamine  (intracellular)

342. MNXR62278_i, EC 3.4.16.4
   H(+) + a peptidoglycan with D,D cross-link (S. aureus) + 4 D-alanine zwitterion + Undecaprenyl diphosphate <-> 2 a peptidoglycan dimer (S. aureus) + 3 H2O  (intracellular)
   Genes: MetaCyc_GHLA_653_MONOMER or MetaCyc_GHLA_875_MONOMER

343. MNXR35070_i, EC 3.4.17.14
   D-alanine zwitterion + UDP-N-acetylmuramoyl-L-alanyl-γ-D-glutamyl-L-lysyl-D-alanine <-> UDP-N-acetylmuramoyl-L-alanyl-gamma-D-glutamyl-L-lysyl-D-alanyl-D-alanine(3-) + H2O  (intracellular)
   Genes: MetaCyc_GHLA_653_MONOMER or MetaCyc_GHLA_875_MONOMER

344. MNXR26369_i, EC 6.3.2.10
   H(+) + UDP-N-acetylmuramoyl-L-alanyl-gamma-D-glutamyl-L-lysyl-D-alanyl-D-alanine(3-) + ADP + phosphate <-> ATP + D-alanyl-D-alanine + UDP-N-acetylmuramoyl-L-alanyl-D-gamma-glutamyl-L-lysine(3-)  (intracellular)
   Genes: MetaCyc_GHLA_1609_MONOMER

345. MNXR19851_i, EC 3.4.16.4
   D-alanine zwitterion + a N-acetylglucosamine--N-acetylmuramyl-(tetrapeptide) pyrophosphoryl-undecaprenol <-> a lipid II + H2O  (intracellular)
   Genes: MetaCyc_GHLA_653_MONOMER or MetaCyc_GHLA_875_MONOMER

346. MNXR21182_i
   4 H2O + 2 a peptidoglycan dimer (mycobacteria) <-> H(+) + a peptidoglycan with D,D cross-links (mycobacteria) + 4 D-alanine zwitterion + ω, mono-trans,octa-cis-decaprenyl diphosphate  (intracellular)
   Genes: MetaCyc_GHLA_430_MONOMER

347. MNXR21372_i, EC 2.4.1.-
   H(+) + ω, mono-trans,octa-cis-decaprenyl diphosphate + a peptidoglycan dimer (mycobacteria) <-> 2 N-acetylglucosamine--N-acetylmuramyl-(pentapeptide) pyrophosphoryl-decaprenol  (intracellular)
   Genes: MetaCyc_GHLA_430_MONOMER

348. MNXR21181_i
   4 H2O + 2 a peptidoglycan dimer (mycobacteria) <-> H(+) + a peptidoglycan with L,D cross-links (mycobacteria) + 4 D-alanine zwitterion + ω, mono-trans,octa-cis-decaprenyl diphosphate  (intracellular)

349. MNXR62356_i, EC 3.4.16.-
   H(+) + a peptidoglycan tetramer with L,D cross-links (L-lys-D-Asn-L-Lys) + 4 D-alanine zwitterion + Undecaprenyl diphosphate <-> 2 a peptidoglycan dimer (tetrapeptide) + 3 H2O  (intracellular)

350. MNXR63920_i, EC 2.4.1.129
   H(+) + a peptidoglycan dimer (meso-diaminopimelate containing) + Undecaprenyl diphosphate <-> 2 N-acetylmuramoyl-L-alanyl-D-glutamyl-meso-2,6-diaminopimelyl-D-alanyl-D-alanine-diphosphoundecaprenyl-N-acetylglucosamine  (intracellular)
   Genes: MetaCyc_GHLA_460_MONOMER

351. MNXR22800_i
   2 a biotinylated [BCCP monomer] <-> a biotinylated [BCCP dimer]  (intracellular)

352. MNXR62631_i, EC 3.1.1.3
   H2O + a dietary all-trans-retinyl ester <-> oleate + all-trans-retinol  (intracellular)
   Genes: MetaCyc_GHLA_638_MONOMER

353. MNXR49832_i, EC 2.8.1.7
   L-cysteine zwitterion + a [ThiI sulfur-carrier protein]-L-cysteine <-> a [ThiI sulfur-carrier protein]-S-sulfanylcysteine + L-alanine zwitterion  (intracellular)
   Genes: MetaCyc_GHLA_1049_MONOMER

354. MNXR24016_i
   a ThiI sulfur-carrier protein + AMP + a thiocarboxy-adenylated-[ThiS-Protein] <-> a [ThiI sulfur-carrier protein]-S-sulfanylcysteine + a carboxy-adenylated-[ThiS sulfur-carrier protein]  (intracellular)

355. MNXR24160_i, EC 2.8.1.7
   L-cysteine zwitterion + an L-cysteine desulfurase <-> L-alanine zwitterion + an [L-cysteine desulfurase]-S-sulfanyl-L-cysteine  (intracellular)
   Genes: MetaCyc_GHLA_1049_MONOMER

356. MNXR49618_i
   an L-cysteine desulfurase + S-sulfanyl-[acceptor] <-> an [L-cysteine desulfurase]-S-sulfanyl-L-cysteine + a sulfur acceptor  (intracellular)
   Genes: MetaCyc_GHLA_1049_MONOMER

357. MNXR62633_i, EC 2.8.1.7
   H(+) + L-cysteine zwitterion + a sulfur acceptor <-> L-alanine zwitterion + S-sulfanyl-[acceptor]  (intracellular)
   Genes: MetaCyc_GHLA_1049_MONOMER

358. MNXR21031_i
   (5-hydroxyindol-3-yl)acetaldehyde + L-cysteine zwitterion <-> 5-hydroxyindole thiazolidine carboxylate + H2O  (intracellular)

359. 3-isopropylmalate dehydratase, EC 4.2.1.33
   (2S)-2-isopropylmalate(2-) <-> (2R,3S)-3-isopropylmalate(2-)  (intracellular)
   Genes: leuC or leuD or MetaCyc_GHLA_1230_MONOMER or MetaCyc_GHLA_1231_MONOMER

360. MNXR10776_i, EC 3.1.1.13, 3.1.1.2, 3.1.1.3
   H(+) + butyrate + 1,2-dibutyrin <-> tributyrin + H2O  (intracellular)

361. MNXR22117_i, EC 3.2.1.23
   H2O + XLXG xyloglucan oligosaccharide <-> beta-D-galactose + XXXG xyloglucan oligosaccharide  (intracellular)
   Genes: MetaCyc_GHLA_163_MONOMER or MetaCyc_GHLA_670_MONOMER or MetaCyc_GHLA_1632_MONOMER